Oscillatoria-nigro-viridis (paromita98/RECONSTRUCTION-OF-GENOME-SCALE-METABOLIC-MODEL): lupulone and humulone biosynthesis
Organism: an organism or community that the file does not name
3 reactions and 1 gene.

1. Acetate:CoA ligase (AMP-forming) (rxn00175_c0), EC 6.2.1.1
   ATP + CoA + Acetate -> PPi + H+ + AMP + Acetyl-CoA  (cytosol)
   Genes: NC_019729_1_1915215_1913272

2. ATP:acetate adenylyltransferase (rxn00226_c0), EC 6.2.1.1
   ATP + Acetate -> PPi + Acetyl adenylate  (cytosol)
   Genes: NC_019729_1_1915215_1913272

3. acetyl adenylate:CoA acetyltransferase (rxn00176_c0), EC 6.2.1.1
   CoA + Acetyl adenylate -> H+ + AMP + Acetyl-CoA  (cytosol)
   Genes: NC_019729_1_1915215_1913272